Selenocompound metabolism - Pseudomonas aeruginosa M18
KEGG pathway paf00450
Organism: Pseudomonas aeruginosa M18 (Prokaryotes > Bacteria > other Gammaproteobacteria > Pseudomonas)
Genes are placed on KEGG's reference pathway by orthology. The organism may not use every step.
Class: Metabolism > Metabolism of other amino acids

## Reactions
* Hydrogen selenide => Selenophosphoric acid. ATP + Hydrogen selenide + H2O <=> AMP + Selenophosphoric acid + Orthophosphate (R03595, EC 2.7.9.3). Catalysed by selenide, water dikinase: selD (PAM18_3405).
* L-Seryl-tRNA(Sec) + Selenophosphoric acid => L-Selenocysteinyl-tRNA(Sec). L-Seryl-tRNA(Sec) + Selenophosphoric acid <=> L-Selenocysteinyl-tRNA(Sec) + Orthophosphate (R08219, EC 2.9.1.1). Catalysed by L-seryl-tRNA(Ser) seleniumtransferase: selA (PAM18_4917).
* Selenate => Adenylyl selenate. ATP + Selenate <=> Diphosphate + Adenylyl selenate (R04929, EC 2.7.7.4). Catalysed by bifunctional enzyme CysN/CysC: cysN (PAM18_4533); sulfate adenylyltransferase subunit 2: cysD (PAM18_4534).
* Se-Methyl-L-selenocysteine => Methaneselenol. Se-Methyl-L-selenocysteine + H2O <=> Pyruvate + Ammonia + Methaneselenol (R09366, EC 4.4.1.1). Catalysed by cystathionine gamma-lyase: PAM18_0400.
* Selenohomocysteine => L-Selenomethionine. Selenohomocysteine + 5-Methyltetrahydropteroyltri-L-glutamate <=> L-Selenomethionine + Tetrahydropteroyltri-L-glutamate (R09365, EC 2.1.1.13, 2.1.1.14). Catalysed by 5-methyltetrahydrofolate--homocysteine methyltransferase: metH (PAM18_3199); 5-methyltetrahydropteroyltriglutamate--homocysteine methyltransferase: metE (PAM18_3112).
* L-Selenomethionine => Methaneselenol. L-Selenomethionine + H2O <=> Methaneselenol + Ammonia + 2-Oxobutanoate (R04770, EC 4.4.1.1). Catalysed by cystathionine gamma-lyase: PAM18_0400.
* L-Selenomethionine => Selenomethionyl-tRNA(Met). ATP + L-Selenomethionine + tRNA(Met) <=> AMP + Diphosphate + Selenomethionyl-tRNA(Met) (R04773, EC 6.1.1.10). Catalysed by methionyl-tRNA synthetase: metG (PAM18_1483).
* Selenite => Hydrogen selenide. Hydrogen selenide + 3 NADP+ + 3 H2O <=> Selenite + 3 NADPH + 5 H+ (R03596, EC 1.8.1.9). Catalysed by thioredoxin reductase (NADPH): trxB1 (PAM18_2359).
* Methylselenic acid => Methaneselenol. 2 NADPH + 2 H+ + Methylselenic acid <=> 2 NADP+ + 2 H2O + Methaneselenol (R09372, EC 1.8.1.9). Catalysed by thioredoxin reductase (NADPH): trxB1.
